AGORA2 Acinetobacter radioresistens DSM 6976: Ubiquinone and other terpenoid-quinone biosynthesis
Organism: Acinetobacter radioresistens DSM 6976
17 reactions and 11 genes.

- 2-Octaprenyl-3-methyl-6-methoxy-1,4-benzoquinone + NADPH + O2 → H2O + NADP+ + 2-Octaprenyl-3-methyl-5-hydroxy-6-methoxy-1,4-benzoquinone in the cytosol. oxidoreductase (EC 1.14.13.-), encoded by 981334.4.1743_16.peg.
- S-Adenosyl-L-methionine + 2-Octaprenyl-3-methyl-5-hydroxy-6-methoxy-1,4-benzoquinone ⇌ S-Adenosyl-L-homocysteine + Ubiquinone-8 in the cytosol. 3-demethylubiquinone-9 3-o-methyltransferase (EC 2.1.1.64), encoded by 981334.4.1910_11.peg or 981334.4.1910_11.peg.
- 2-Demethylmenaquinone 8 + S-Adenosyl-L-methionine ⇌ S-Adenosyl-L-homocysteine + H+ + Menaquinone 8 in the cytosol. S-adenosylmethione:2-demthylmenaquinone methyltransferase (menaquinone 8), encoded by 981334.4.2010.peg.
- 2-Demethylmenaquinol 8 + S-Adenosyl-L-methionine → S-Adenosyl-L-homocysteine + H+ + Menaquinol 8 in the cytosol. S-adenosylmethione:2-demthylmenaquinole methyltransferase (menaquinone 8) (EC 2.1.1.163), no gene assigned.
- chorismate → 4-hydroxybenzoate + Pyruvate in the cytosol. Chorismate pyruvate lyase (EC 4.1.3.40), encoded by 981334.4.1005_1.peg.
- 4-hydroxybenzoate + all-trans-Octaprenyl diphosphate → 3-Octaprenyl-4-hydroxybenzoate + Diphosphate in the cytosol. Hydroxybenzoate octaprenyltransferase (EC 2.5.1.39), encoded by 981334.4.1004_4.peg.
- 3-Octaprenyl-4-hydroxybenzoate + H+ → 2-Octaprenylphenol + CO2 in the cytosol. Octaprenyl-hydroxybenzoate decarboxylase (EC 4.1.1.-), encoded by 981334.4.2013_7.peg.
- 2-Octaprenylphenol + H+ + NADPH + O2 → 2-Octaprenyl-6-hydroxyphenol + H2O + NADP+ in the cytosol. R04987 (EC 1.14.13.-), encoded by 981334.4.161.peg.
- 2-Octaprenyl-6-hydroxyphenol + S-Adenosyl-L-methionine → 2-Octaprenyl-6-methoxyphenol + S-Adenosyl-L-homocysteine + H+ in the cytosol. 2-octaprenyl-6-hydroxyphenol methylase (EC 2.1.1.222, 2.1.1.64), encoded by 981334.4.1910_11.peg or 981334.4.1910_11.peg.
- 2-Octaprenyl-6-methoxyphenol + O2 → 2-Octaprenyl-6-methoxy-1,4-benzoquinone + H2O in the cytosol. 2-octaprenyl-6-methoxyphenol hydroxylase (EC 1.14.13.-), encoded by 981334.4.162.peg.
- 2-Octaprenyl-6-methoxyphenol + 2 ATP + 3 H2O + NAD+ → 2-Octaprenyl-6-methoxy-1,4-benzoquinol + 2 ADP + 3 H+ + NADH + 2 phosphate in the cytosol. 2-octaprenyl-6-methoxyphenol hydroxylase (anaerobic) (EC 1.14.13.-), no gene assigned.
- 2-Octaprenyl-6-methoxy-1,4-benzoquinol + S-Adenosyl-L-methionine → 2-Octaprenyl-3-methyl-6-methoxy- 1,4-benzoquinol + S-Adenosyl-L-homocysteine + H+ in the cytosol. 2-Octaprenyl-6-methoxy-benzoquinol methylase (EC 2.1.1.201), no gene assigned.
- 2-Octaprenyl-3-methyl-6-methoxy- 1,4-benzoquinol + 2 ATP + 3 H2O + NAD+ → 2-Octaprenyl-3-methyl-5-hydroxy-6-methoxy-1,4-benzoquinol + 2 ADP + 3 H+ + NADH + 2 phosphate in the cytosol. 2-Octaprenyl-3-methyl-6-methoxy-1,4-benzoquinol hydroxylase (anaerobic) (EC 1.14.13.-), no gene assigned.
- 2-Octaprenyl-3-methyl-5-hydroxy-6-methoxy-1,4-benzoquinol + S-Adenosyl-L-methionine → S-Adenosyl-L-homocysteine + H+ + Ubiquinol-8 in the cytosol. 3-Dimethylubiquinonol 3-methyltransferase (EC 2.1.1.64), no gene assigned.
- 2-Octaprenylphenol + 2 ATP + 3 H2O + NAD+ → 2-Octaprenyl-6-hydroxyphenol + 2 ADP + 3 H+ + NADH + 2 phosphate in the cytosol. 2-Octaprenylphenol hydroxylase (anaerobic), no gene assigned.
- H+ + O-Succinylbenzoyl-CoA → 1,4-Dihydroxy-2-naphthoyl-CoA + H2O in the cytosol. 1,4-dihydroxy-2-naphthoyl-CoA synthase, encoded by F939_RS06195 or WP_005024857.1.
- O-Succinylbenzoyl-CoA → CoA + 1,4-Dihydroxy-2-naphthoate in the cytosol. naphthoate synthase (EC 4.1.3.36), encoded by 981334.4.2483.peg.